One subsystem of AGORA2 Escherichia coli MS 21 1, a genome-scale metabolic model of Escherichia coli MS 21 1, version 2.01: 39 reactions and 38 genes.

- CMP + 2 H+ + Plasmenylethanolamine <=> 1-Alkenyl-2-acylglycerol + CDP-ethanolamine(1-) in the cytosol. R07384, encoded by WP_000964122.1 or HMPREF9530_RS10715. MetaNetX MNXR17268.
- Ethanolamine => Acetaldehyde + Ammonium in the cytosol. Ethanolamine ammonia-lyase (EC 4.3.1.7), encoded by HMPREF9530_RS03390 or (HMPREF9530_RS03385 or WP_000372321.1) or (HMPREF9530_RS09760 or WP_000423742.1). Rhea 15316; KEGG R00749; MetaNetX MNXR97968.
- Ethanolamine + phosphate => (2-Aminoethyl)phosphonate + Hydrogen peroxide in the cytosol. Ethanolamine phosphorylase (EC 4.99.1.-), encoded by HMPREF9530_RS15210. MetaNetX MNXR15609.
- Acetyl-CoA + D-Glucosamine 1-phosphate => N-Acetyl-D-glucosamine 1-phosphate + CoA + H+ in the cytosol. glucosamine-1-phosphate N-acetyltransferase (EC 2.3.1.157), encoded by 749527.3.5303_5_4.peg. MetaNetX MNXR2417.
- ATP + Ammonium + Undecaprenyl-diphospho-N-acetylmuramoyl-(N-acetylglucosamine)-L-alanyl-D-glutamyl-L-lysyl-D-alanyl-D-alanine => ADP + H+ + phosphate + Undecaprenyl-diphospho-N-acetylmuramoyl-(N-acetylglucosamine)-L-alanyl-D-glutaminyl-L-lysyl-D-alanyl-D-alanine in the cytosol. glutamine synthetase (uaaAgld) (EC 6.3.1.2), encoded by HMPREF9530_RS16155. MetaNetX MNXR83019.
- 3-hydroxyadipyl-CoA + NAD+ => 2 H+ + NADH + 3-Oxoadipyl-CoA in the cytosol. 3-hydroxybutyryl-CoA dehydrogenase (EC 1.1.1.157), no gene assigned.
- Glycerol 3-phosphate + fa6coa,Iso-C16:0 CoA Isohexadecanoyl-CoA <=> 1-hexadecanoyl-sn-glycerol 3-phosphate + CoA in the cytosol. Hexadecanoyl(palmitoyl)-glycerol-3-phosphate O-acyltransferase, encoded by (WP_001272796.1 or HMPREF9530_RS11860) or (HMPREF9530_RS09965 and HMPREF9530_RS14775). MetaNetX MNXR80496.
- D-Glucosamine 1-phosphate <=> D-Glucosamine 6-phosphate in the cytosol. phosphoglucosamine mutase (EC 5.4.2.10), encoded by 749527.3.2820_3.peg. MetaNetX MNXR4183.
- Glycerol 3-phosphate + Stearoyl-CoA (n-C18:0CoA) => 1-octadecanoyl-sn-glycerol 3-phosphate + CoA in the cytosol. Stearoyl-glycerol-3-phosphate O-acyltransferase, encoded by (HMPREF9530_RS11860 or WP_001272796.1) or (HMPREF9530_RS09965 and HMPREF9530_RS14775). MetaNetX MNXR92341.
- Glycerol 3-phosphate + Tetradecanoyl-CoA (n-C14:0CoA) <=> 1-tetradecanoyl-sn-glycerol 3-phosphate + CoA in the cytosol. Tetradecanoyl-CoA(myristoyl)-glycerol-3-phosphate O-acyltransferase, encoded by (HMPREF9530_RS11860 or WP_001272796.1) or (HMPREF9530_RS09965 and HMPREF9530_RS14775). MetaNetX MNXR28660.
- dTDP-4-dehydro-6-deoxy-alpha-D-glucose(2-) + L-glutamate => 2-Oxoglutarate + dTDP-4-amino-4,6-dideoxy-D-galactose in the cytosol. dTDP-4-amino-4,6-dideoxy-D-glucose transaminase (EC 2.6.1.59), encoded by HMPREF9530_RS04615. MetaNetX MNXR76035.
- Acetyl-CoA + dTDP-4-amino-4,6-dideoxy-D-galactose => CoA + dTDP-4-acetamido-4,6-dideoxy-D-galactose + H+ in the cytosol. dTDP-4-amino-4,6-dideoxy-D-glucose acetyltransferase (EC 2.3.1.210), encoded by HMPREF9530_RS04610. MetaNetX MNXR94268.
- dTDP-4-dehydro-6-deoxy-alpha-D-glucose(2-) => dTDP-4-dehydro-6-deoxy-L-mannose(2-) in the cytosol. DTDP-4-Dehydrorhamnose 3, 5-Epimerase (EC 5.1.3.13), encoded by WP_001100791.1 or HMPREF9530_RS17845. MetaNetX MNXR74752.
- Myristoyllipoteichoic acid (n=24), linked, unsubstituted + 24 UDP-N-acetyl-alpha-D-glucosamine(2-) <=> 24 H+ + Myristoyllipoteichoic acid (n=24), linked, N-acetyl-D-glucosamine + 24 UDP in the cytosol. myristoyl-lipoteichoic acid synthesis (n=24), linked, N-acetylglucosamine substituted (EC 2.7.8.-), encoded by HMPREF9530_RS04580. MetaNetX MNXR67455.
- Palmitoyllipoteichoic acid (n=24), linked, unsubstituted + 24 UDP-N-acetyl-alpha-D-glucosamine(2-) <=> 24 H+ + Palmitoyllipoteichoic acid (n=24), linked, N-acetyl-D-glucosamine + 24 UDP in the cytosol. palmitoyl-lipoteichoic acid synthesis (n=24), linked, N-acetylglucosamine substituted (EC 2.7.8.-), encoded by HMPREF9530_RS04580. MetaNetX MNXR67454.
- Stearoyllipoteichoic acid (n=24), linked, unsubstituted + 24 UDP-N-acetyl-alpha-D-glucosamine(2-) <=> 24 H+ + Stearoyllipoteichoic acid (n=24), linked, N-acetyl-D-glucosamine + 24 UDP in the cytosol. stearoyl-lipoteichoic acid synthesis (n=24), linked, N-acetylglucosamine substituted (EC 2.7.8.-), encoded by HMPREF9530_RS04580. MetaNetX MNXR67456.
- Anteisopentadecanoyllipoteichoic acid (n=24), linked, unsubstituted + 24 UDP-N-acetyl-alpha-D-glucosamine(2-) <=> Anteisopentadecanoyllipoteichoic acid (n=24), linked, N-acetyl-D-glucosamine + 24 H+ + 24 UDP in the cytosol. anteisopentadecanoyl-lipoteichoic acid synthesis (n=24), linked, N-acetylglucosamine substituted (EC 2.7.8.-), encoded by HMPREF9530_RS04580. MetaNetX MNXR67461.
- Anteisoheptadecanoyllipoteichoic acid (n=24), linked, unsubstituted + 24 UDP-N-acetyl-alpha-D-glucosamine(2-) <=> Anteisoheptadecanoyllipoteichoic acid (n=24), linked, N-acetyl-D-glucosamine + 24 H+ + 24 UDP in the cytosol. anteisoheptadecanoyl-lipoteichoic acid synthesis (n=24), linked, N-acetylglucosamine substituted (EC 2.7.8.-), encoded by HMPREF9530_RS04580. MetaNetX MNXR67458.
- Isotetradecanoyllipoteichoic acid (n=24), linked, unsubstituted + 24 UDP-N-acetyl-alpha-D-glucosamine(2-) <=> 24 H+ + Isotetradecanoyllipoteichoic acid (n=24), linked, N-acetyl-D-glucosamine + 24 UDP in the cytosol. isotetradecanoyl-lipoteichoic acid synthesis (n=24), linked, N-acetylglucosamine substituted (EC 2.7.8.-), encoded by HMPREF9530_RS04580. MetaNetX MNXR67459.
- Isopentadecanoyllipoteichoic acid (n=24), linked, unsubstituted + 24 UDP-N-acetyl-alpha-D-glucosamine(2-) <=> 24 H+ + Isopentadecanoyllipoteichoic acid (n=24), linked, N-acetyl-D-glucosamine + 24 UDP in the cytosol. isopentadecanoyl-lipoteichoic acid synthesis (n=24), linked, N-acetylglucosamine substituted (EC 2.7.8.-), encoded by HMPREF9530_RS04580. MetaNetX MNXR67460.
- Isohexadecanoyllipoteichoic acid (n=24), linked, unsubstituted + 24 UDP-N-acetyl-alpha-D-glucosamine(2-) <=> 24 H+ + Isohexadecanoyllipoteichoic acid (n=24), linked, N-acetyl-D-glucosamine + 24 UDP in the cytosol. isohexadecanoyl-lipoteichoic acid synthesis (n=24), linked, N-acetylglucosamine substituted (EC 2.7.8.-), encoded by HMPREF9530_RS04580. MetaNetX MNXR67462.
- Isoheptadecanoyllipoteichoic acid (n=24), linked, unsubstituted + 24 UDP-N-acetyl-alpha-D-glucosamine(2-) <=> 24 H+ + Isoheptadecanoyllipoteichoic acid (n=24), linked, N-acetyl-D-glucosamine + 24 UDP in the cytosol. isoheptadecanoyl-lipoteichoic acid synthesis (n=24), linked, N-acetylglucosamine substituted (EC 2.7.8.-), encoded by HMPREF9530_RS04580. MetaNetX MNXR67457.
- H+ + NADPH + UDP-N-acetyl-3-O-(1-carboxyvinyl)-D-glucosamine => NADP+ + UDP-N-acetylmuramate in the cytosol. UDP-N-acetylenolpyruvoylglucosamine reductase (EC 1.1.1.158), encoded by WP_001016664.1 or HMPREF9530_RS12715. MetaNetX MNXR55988.
- L-alanine + ATP + UDP-N-acetylmuramate => ADP + H+ + phosphate + UDP-N-acetylmuramoyl-L-alanine in the cytosol. UDP-N-acetylmuramoyl-L-alanine synthetase (EC 6.3.2.8), encoded by HMPREF9530_RS10695 or (WP_000044851.1 or WP_000919226.1). MetaNetX MNXR55986.
- ATP + D-Glutamate + UDP-N-acetylmuramoyl-L-alanine => ADP + H+ + phosphate + UDP-N-acetylmuramoyl-L-alanyl-D-glutamate in the cytosol. UDP-N-acetylmuramoyl-L-alanyl-D-glutamate synthetase (EC 6.3.2.9), encoded by HMPREF9530_RS10710. MetaNetX MNXR5205.
- ATP + L-lysine + UDP-N-acetylmuramoyl-L-alanyl-D-glutamate <=> ADP + H+ + phosphate + UDP-N-acetylmuramoyl-L-alanyl-alpha-D-glutamyl-L-lysine in the cytosol. UDP-N-acetylmuramoyl-L-alanyl-D-glutamate:L-lysine ligase, encoded by WP_001298273.1 or HMPREF9530_RS20450.
- meso-2,6-Diaminoheptanedioate + ATP + UDP-N-acetylmuramoyl-L-alanyl-D-glutamate => ADP + H+ + phosphate + UDP-N-acetylmuramoyl-L-alanyl-D-gamma-glutamyl-meso-2,6-diaminopimelate in the cytosol. UDP-N-acetylmuramoyl-L-alanyl-D-glutamyl-meso-2,6-diaminopimelate synthetase (EC 6.3.2.13), encoded by HMPREF9530_RS10725. MetaNetX MNXR5186.
- D-Alanyl-D-alanine + ATP + UDP-N-acetylmuramoyl-L-alanyl-D-gamma-glutamyl-meso-2,6-diaminopimelate => ADP + H+ + phosphate + UDP-N-acetylmuramoyl-L-alanyl-D-glutamyl-meso-2,6-diaminopimeloyl-D-alanyl-D-alanine in the cytosol. UDP-N-acetylmuramoyl-L-alanyl-D-glutamyl-meso-2,6-diaminopimeloyl-D-alanyl-D-alanine synthetase (EC 6.3.2.15), no gene assigned. MetaNetX MNXR5251.
- Undecaprenyl phosphate + UDP-N-acetylmuramoyl-L-alanyl-D-glutamyl-meso-2,6-diaminopimeloyl-D-alanyl-D-alanine => Undecaprenyl-diphospho-N-acetylmuramoyl-L-alanyl-D-glutamyl-meso-2,6-diaminopimeloyl-D-alanyl-D-alanine + UMP in the cytosol. phospho-N-acetylmuramoyl-pentapeptide-transferase (meso-2,6-diaminopimelate) (EC 2.7.8.13), encoded by WP_000964122.1 or HMPREF9530_RS10715. MetaNetX MNXR4101.
- UDP-N-acetyl-alpha-D-glucosamine(2-) + Undecaprenyl-diphospho-N-acetylmuramoyl-L-alanyl-D-glutamyl-meso-2,6-diaminopimeloyl-D-alanyl-D-alanine => H+ + Undecaprenyl-diphospho-N-acetylmuramoyl-(N-acetylglucosamine)-L-ala-D-glu-meso-2,6-diaminopimeloyl-D-ala-D-ala + UDP in the cytosol. UDP-N-acetylglucosamine-N-acetylmuramyl-(pentapeptide)pyrophosphoryl-undecaprenol N-acetylglucosamine transferase (EC 2.4.1.227), encoded by HMPREF9530_RS10700 or WP_000016559.1. MetaNetX MNXR55985.
- ATP + Ammonium + Undecaprenyl-diphospho-N-acetylmuramoyl-(N-acetylglucosamine)-L-ala-D-glu-meso-2,6-diaminopimeloyl-D-ala-D-ala => ADP + H+ + phosphate + Undecaprenyl-diphospho-N-acetylmuramoyl-(N-acetylglucosamine)-L-alanyl-D-glutaminyl-meso-2,6-diaminopimeloyl-D-alanyl-D-alanine in the cytosol. glutamine synthetase (uaagmda) (EC 6.3.1.2), encoded by HMPREF9530_RS16155. MetaNetX MNXR83021.
- Peptidoglycan polymer (n-1 subunits) + H+ + Undecaprenyl-diphospho-N-acetylmuramoyl-(N-acetylglucosamine)-L-ala-D-glu-meso-2,6-diaminopimeloyl-D-ala-D-ala => Peptidoglycan polymer (n subunits) + CO2 + Undecaprenyl diphosphate in the cytosol. Peptidoglycan subunit synthesis, encoded by HMPREF9530_RS10405 or HMPREF9530_RS15315. MetaNetX MNXR67415.
- H2O + Undecaprenyl diphosphate => H+ + phosphate + Undecaprenyl phosphate in the cytosol. undecaprenyl-diphosphatase (EC 3.6.1.27), encoded by WP_001301859.1 or HMPREF9530_RS14765 or WP_001305111.1. MetaNetX MNXR55989.
- UDP-N-acetyl-alpha-D-glucosamine(2-) + Undecaprenyl phosphate => UMP + Undecaprenyl diphospho N-acetyl-glucosamine in the cytosol. UDP-N-acetylglucosamine:undecaprenylphosphate N-acetylglucosamine -1-phosphate transferase (EC 2.7.8.33), encoded by HMPREF9530_RS04580. MetaNetX MNXR81467.
- UDP-N-acetylmuramoyl-L-alanyl-gamma-D-glutamyl-L-lysyl-D-alanyl-D-alanine + Undecaprenyl phosphate => Undecaprenyl-diphospho-N-acetylmuramoyl-L-alanyl-gamma-D-glutamyl-L-lysyl-D-alanyl-D-alanine + UMP in the cytosol. phospho-N-acetylmuramoyl-pentapeptide-transferase (gamma-glutamate) (EC 2.7.8.13), encoded by HMPREF9530_RS10715 or WP_000964122.1. MetaNetX MNXR55822.
- Undecaprenyl-diphospho-N-acetylmuramoyl-L-alanyl-gamma-D-glutamyl-L-lysyl-D-alanyl-D-alanine + UDP-N-acetyl-alpha-D-glucosamine(2-) => H+ + Undecaprenyl-diphospho-N-acetylmuramoyl-(N-acetylglucosamine)-L-alanyl-gamma-D-glutamyl-L-lysyl-D-alanyl-D-alanine + UDP in the cytosol. UDP-N-acetylglucosamine-N-acetylmuramyl-(pentapeptide)pyrophosphoryl-undecaprenol N-acetylglucosamine transferase (EC 2.4.1.227), encoded by HMPREF9530_RS10700 or WP_000016559.1. MetaNetX MNXR55984.
- ATP + Ammonium + Undecaprenyl-diphospho-N-acetylmuramoyl-(N-acetylglucosamine)-L-alanyl-gamma-D-glutamyl-L-lysyl-D-alanyl-D-alanine => ADP + H+ + phosphate + Undecaprenyl-diphospho-N-acetylmuramoyl-(N-acetylglucosamine)-L-alanyl-D-isoglutaminyl-L-lysyl-D-alanyl-D-alanine in the cytosol. glutamine synthetase (uaaGgla) (EC 6.3.1.2), encoded by HMPREF9530_RS16155. MetaNetX MNXR83020.
- Farnesyl diphosphate + 8 Isopentenyl diphosphate => 8 Diphosphate + Undecaprenyl diphosphate in the cytosol. Undecaprenyl diphosphate synthase (EC 2.5.1.31), encoded by HMPREF9530_RS10290. MetaNetX MNXR55990.
- 2-Octaprenyl-6-methoxy-1,4-benzoquinone + S-Adenosyl-L-methionine => 2-Octaprenyl-3-methyl-6-methoxy-1,4-benzoquinone + S-Adenosyl-L-homocysteine + H+ in the cytosol. URFGTT (EC 2.1.1.-), encoded by 749527.3.4458_13.peg. MetaNetX MNXR56039.

Genes: HMPREF9530_RS04580, WP_001298273.1, HMPREF9530_RS20450, WP_000964122.1, HMPREF9530_RS10715, HMPREF9530_RS03390, HMPREF9530_RS03385, WP_000372321.1, HMPREF9530_RS09760, WP_000423742.1, HMPREF9530_RS15210, 749527.3.5303_5_4.peg, HMPREF9530_RS16155, WP_001272796.1, HMPREF9530_RS11860, HMPREF9530_RS09965, HMPREF9530_RS14775, HMPREF9530_RS10405, HMPREF9530_RS15315, 749527.3.2820_3.peg, HMPREF9530_RS04610, HMPREF9530_RS04615, WP_001100791.1, HMPREF9530_RS17845, HMPREF9530_RS10725, HMPREF9530_RS10700, WP_000016559.1, HMPREF9530_RS10710, HMPREF9530_RS10695, WP_000044851.1, WP_000919226.1, WP_001016664.1, HMPREF9530_RS12715, WP_001301859.1, HMPREF9530_RS14765, WP_001305111.1, HMPREF9530_RS10290, 749527.3.4458_13.peg

Subsystem: Cell wall biosynthesis